AGORA2 Pseudomonas fluorescens PfO 1: Cell wall biosynthesis
Organism: Pseudomonas fluorescens PfO 1
38 reactions and 27 genes.
Reactions are grouped by the subsystem they have in other AGORA2 strains.

1. R07384
   CMP + 2 H+ + Plasmenylethanolamine ⇌ 1-Alkenyl-2-acylglycerol + CDP-ethanolamine(1-)  (cytoplasm)
   Genes: g.353.peg.3356

2. Ethanolamine ammonia-lyase, EC 4.3.1.7
   Ethanolamine → Acetaldehyde + Ammonium  (cytoplasm)
   Genes: g.353.peg.4064 or g.353.peg.4243 or g.353.peg.3361

3. Ethanolamine phosphorylase, EC 4.99.1.-
   Ethanolamine + phosphate → (2-Aminoethyl)phosphonate + Hydrogen peroxide  (cytoplasm)
   Genes: g.353.peg.3564

4. glucosamine-1-phosphate N-acetyltransferase, EC 2.3.1.157
   Acetyl-CoA + D-Glucosamine 1-phosphate → N-Acetyl-D-glucosamine 1-phosphate + CoA + H+  (cytoplasm)
   Genes: 205922.5.5747_5_4.peg

5. glutamine synthetase (uaaAgld), EC 6.3.1.2
   ATP + Ammonium + Undecaprenyl-diphospho-N-acetylmuramoyl-(N-acetylglucosamine)-L-alanyl-D-glutamyl-L-lysyl-D-alanyl-D-alanine → ADP + H+ + phosphate + Undecaprenyl-diphospho-N-acetylmuramoyl-(N-acetylglucosamine)-L-alanyl-D-glutaminyl-L-lysyl-D-alanyl-D-alanine  (cytoplasm)
   Genes: g.353.peg.1182

6. Hexadecanoyl(palmitoyl)-glycerol-3-phosphate O-acyltransferase
   Glycerol 3-phosphate + fa6coa,Iso-C16:0 CoA Isohexadecanoyl-CoA ⇌ 1-hexadecanoyl-sn-glycerol 3-phosphate + CoA  (cytoplasm)
   Genes: g.353.peg.955 or (g.353.peg.3426 and g.353.peg.3945)

7. phosphoglucosamine mutase, EC 5.4.2.10
   D-Glucosamine 1-phosphate ⇌ D-Glucosamine 6-phosphate  (cytoplasm)
   Genes: 205922.5.785_3.peg

8. Stearoyl-glycerol-3-phosphate O-acyltransferase
   Glycerol 3-phosphate + Stearoyl-CoA (n-C18:0CoA) → 1-octadecanoyl-sn-glycerol 3-phosphate + CoA  (cytoplasm)
   Genes: g.353.peg.955 or (g.353.peg.3945 and g.353.peg.3426)

9. Tetradecanoyl-CoA(myristoyl)-glycerol-3-phosphate O-acyltransferase
   Glycerol 3-phosphate + Tetradecanoyl-CoA (n-C14:0CoA) ⇌ 1-tetradecanoyl-sn-glycerol 3-phosphate + CoA  (cytoplasm)
   Genes: g.353.peg.955 or (g.353.peg.3426 and g.353.peg.3945)

10. DTDP-4-Dehydrorhamnose 3, 5-Epimerase, EC 5.1.3.13
   dTDP-4-dehydro-6-deoxy-alpha-D-glucose(2-) → dTDP-4-dehydro-6-deoxy-L-mannose(2-)  (cytoplasm)
   Genes: g.353.peg.228 or g.353.peg.628

11. myristoyl-lipoteichoic acid synthesis (n=24), linked, N-acetylglucosamine substituted, EC 2.7.8.-
   Myristoyllipoteichoic acid (n=24), linked, unsubstituted + 24 UDP-N-acetyl-alpha-D-glucosamine(2-) ⇌ 24 H+ + Myristoyllipoteichoic acid (n=24), linked, N-acetyl-D-glucosamine + 24 UDP  (cytoplasm)
   Genes: g.353.peg.3578

12. palmitoyl-lipoteichoic acid synthesis (n=24), linked, N-acetylglucosamine substituted, EC 2.7.8.-
   Palmitoyllipoteichoic acid (n=24), linked, unsubstituted + 24 UDP-N-acetyl-alpha-D-glucosamine(2-) ⇌ 24 H+ + Palmitoyllipoteichoic acid (n=24), linked, N-acetyl-D-glucosamine + 24 UDP  (cytoplasm)
   Genes: g.353.peg.3578

13. stearoyl-lipoteichoic acid synthesis (n=24), linked, N-acetylglucosamine substituted, EC 2.7.8.-
   Stearoyllipoteichoic acid (n=24), linked, unsubstituted + 24 UDP-N-acetyl-alpha-D-glucosamine(2-) ⇌ 24 H+ + Stearoyllipoteichoic acid (n=24), linked, N-acetyl-D-glucosamine + 24 UDP  (cytoplasm)
   Genes: g.353.peg.3578

14. anteisopentadecanoyl-lipoteichoic acid synthesis (n=24), linked, N-acetylglucosamine substituted, EC 2.7.8.-
   Anteisopentadecanoyllipoteichoic acid (n=24), linked, unsubstituted + 24 UDP-N-acetyl-alpha-D-glucosamine(2-) ⇌ Anteisopentadecanoyllipoteichoic acid (n=24), linked, N-acetyl-D-glucosamine + 24 H+ + 24 UDP  (cytoplasm)
   Genes: g.353.peg.3578

15. anteisoheptadecanoyl-lipoteichoic acid synthesis (n=24), linked, N-acetylglucosamine substituted, EC 2.7.8.-
   Anteisoheptadecanoyllipoteichoic acid (n=24), linked, unsubstituted + 24 UDP-N-acetyl-alpha-D-glucosamine(2-) ⇌ Anteisoheptadecanoyllipoteichoic acid (n=24), linked, N-acetyl-D-glucosamine + 24 H+ + 24 UDP  (cytoplasm)
   Genes: g.353.peg.3578

16. isotetradecanoyl-lipoteichoic acid synthesis (n=24), linked, N-acetylglucosamine substituted, EC 2.7.8.-
   Isotetradecanoyllipoteichoic acid (n=24), linked, unsubstituted + 24 UDP-N-acetyl-alpha-D-glucosamine(2-) ⇌ 24 H+ + Isotetradecanoyllipoteichoic acid (n=24), linked, N-acetyl-D-glucosamine + 24 UDP  (cytoplasm)
   Genes: g.353.peg.3578

17. isopentadecanoyl-lipoteichoic acid synthesis (n=24), linked, N-acetylglucosamine substituted, EC 2.7.8.-
   Isopentadecanoyllipoteichoic acid (n=24), linked, unsubstituted + 24 UDP-N-acetyl-alpha-D-glucosamine(2-) ⇌ 24 H+ + Isopentadecanoyllipoteichoic acid (n=24), linked, N-acetyl-D-glucosamine + 24 UDP  (cytoplasm)
   Genes: g.353.peg.3578

18. isohexadecanoyl-lipoteichoic acid synthesis (n=24), linked, N-acetylglucosamine substituted, EC 2.7.8.-
   Isohexadecanoyllipoteichoic acid (n=24), linked, unsubstituted + 24 UDP-N-acetyl-alpha-D-glucosamine(2-) ⇌ 24 H+ + Isohexadecanoyllipoteichoic acid (n=24), linked, N-acetyl-D-glucosamine + 24 UDP  (cytoplasm)
   Genes: g.353.peg.3578

19. isoheptadecanoyl-lipoteichoic acid synthesis (n=24), linked, N-acetylglucosamine substituted, EC 2.7.8.-
   Isoheptadecanoyllipoteichoic acid (n=24), linked, unsubstituted + 24 UDP-N-acetyl-alpha-D-glucosamine(2-) ⇌ 24 H+ + Isoheptadecanoyllipoteichoic acid (n=24), linked, N-acetyl-D-glucosamine + 24 UDP  (cytoplasm)
   Genes: g.353.peg.3578

20. Teichoic acid D-alanine substituted export
   Peptidoglycan polymer (n-1 subunits) + Prenol-45n teichoic acid-alanine substituted ⇌ glycerol teichoic acid (n=45), linked, D-ala substituted + Undecaprenyl phosphate  (cytoplasm)
   Genes: (g.353.peg.4610 or g.353.peg.1796) and unknown gene

21. UDP-N-acetylglucosamine:undecaprenylphosphate N-acetylglucosamine -1-phosphate transferase, EC 2.7.8.33
   UDP-N-acetyl-alpha-D-glucosamine(2-) + Undecaprenyl phosphate → UMP + Undecaprenyl diphospho N-acetyl-glucosamine  (cytoplasm)
   Genes: g.353.peg.3578

22. phospho-N-acetylmuramoyl-pentapeptide-transferase (gamma-glutamate), EC 2.7.8.13
   UDP-N-acetylmuramoyl-L-alanyl-gamma-D-glutamyl-L-lysyl-D-alanyl-D-alanine + Undecaprenyl phosphate → Undecaprenyl-diphospho-N-acetylmuramoyl-L-alanyl-gamma-D-glutamyl-L-lysyl-D-alanyl-D-alanine + UMP  (cytoplasm)
   Genes: g.353.peg.3356

23. UDP-N-acetylglucosamine-N-acetylmuramyl-(pentapeptide)pyrophosphoryl-undecaprenol N-acetylglucosamine transferase, EC 2.4.1.227
   Undecaprenyl-diphospho-N-acetylmuramoyl-L-alanyl-gamma-D-glutamyl-L-lysyl-D-alanyl-D-alanine + UDP-N-acetyl-alpha-D-glucosamine(2-) → H+ + Undecaprenyl-diphospho-N-acetylmuramoyl-(N-acetylglucosamine)-L-alanyl-gamma-D-glutamyl-L-lysyl-D-alanyl-D-alanine + UDP  (cytoplasm)
   Genes: g.353.peg.3719

24. glutamine synthetase (uaaGgla), EC 6.3.1.2
   ATP + Ammonium + Undecaprenyl-diphospho-N-acetylmuramoyl-(N-acetylglucosamine)-L-alanyl-gamma-D-glutamyl-L-lysyl-D-alanyl-D-alanine → ADP + H+ + phosphate + Undecaprenyl-diphospho-N-acetylmuramoyl-(N-acetylglucosamine)-L-alanyl-D-isoglutaminyl-L-lysyl-D-alanyl-D-alanine  (cytoplasm)
   Genes: g.353.peg.1182

25. phospho-N-acetylmuramoyl-pentapeptide-transferase (meso-2,6-diaminopimelate), EC 2.7.8.13
   Undecaprenyl phosphate + UDP-N-acetylmuramoyl-L-alanyl-D-glutamyl-meso-2,6-diaminopimeloyl-D-alanyl-D-alanine → Undecaprenyl-diphospho-N-acetylmuramoyl-L-alanyl-D-glutamyl-meso-2,6-diaminopimeloyl-D-alanyl-D-alanine + UMP  (cytoplasm)
   Genes: g.353.peg.3356

26. UDP-N-acetylglucosamine-N-acetylmuramyl-(pentapeptide)pyrophosphoryl-undecaprenol N-acetylglucosamine transferase, EC 2.4.1.227
   UDP-N-acetyl-alpha-D-glucosamine(2-) + Undecaprenyl-diphospho-N-acetylmuramoyl-L-alanyl-D-glutamyl-meso-2,6-diaminopimeloyl-D-alanyl-D-alanine → H+ + Undecaprenyl-diphospho-N-acetylmuramoyl-(N-acetylglucosamine)-L-ala-D-glu-meso-2,6-diaminopimeloyl-D-ala-D-ala + UDP  (cytoplasm)
   Genes: g.353.peg.3719

27. glutamine synthetase (uaagmda), EC 6.3.1.2
   ATP + Ammonium + Undecaprenyl-diphospho-N-acetylmuramoyl-(N-acetylglucosamine)-L-ala-D-glu-meso-2,6-diaminopimeloyl-D-ala-D-ala → ADP + H+ + phosphate + Undecaprenyl-diphospho-N-acetylmuramoyl-(N-acetylglucosamine)-L-alanyl-D-glutaminyl-meso-2,6-diaminopimeloyl-D-alanyl-D-alanine  (cytoplasm)
   Genes: g.353.peg.1182

28. Peptidoglycan subunit synthesis
   Peptidoglycan polymer (n-1 subunits) + H+ + Undecaprenyl-diphospho-N-acetylmuramoyl-(N-acetylglucosamine)-L-ala-D-glu-meso-2,6-diaminopimeloyl-D-ala-D-ala → Peptidoglycan polymer (n subunits) + CO2 + Undecaprenyl diphosphate  (cytoplasm)
   Genes: g.353.peg.1481 or g.353.peg.4722

29. undecaprenyl-diphosphatase, EC 3.6.1.27
   H2O + Undecaprenyl diphosphate → H+ + phosphate + Undecaprenyl phosphate  (cytoplasm)
   Genes: g.353.peg.2400 or g.353.peg.2860

30. Teichoic acid glucose substituted export
   Peptidoglycan polymer (n-1 subunits) + Prenol-45n teichoic acid-glucose substituted ⇌ glycerol teichoic acid (n=45), linked, glucose substituted + Undecaprenyl phosphate  (cytoplasm)
   Genes: unknown gene and (g.353.peg.4610 or g.353.peg.1796)

31. Teichoic acid unsubstituted export
   Peptidoglycan polymer (n-1 subunits) + Prenol-45n teichoic acid ⇌ glycerol teichoic acid (n=45), linked, unsubstituted + Undecaprenyl phosphate  (cytoplasm)
   Genes: unknown gene and (g.353.peg.4610 or g.353.peg.1796)

32. UDP-N-acetylenolpyruvoylglucosamine reductase, EC 1.1.1.158
   H+ + NADPH + UDP-N-acetyl-3-O-(1-carboxyvinyl)-D-glucosamine → NADP+ + UDP-N-acetylmuramate  (cytoplasm)
   Genes: g.353.peg.3421

33. UDP-N-acetylmuramoyl-L-alanine synthetase, EC 6.3.2.8
   L-alanine + ATP + UDP-N-acetylmuramate → ADP + H+ + phosphate + UDP-N-acetylmuramoyl-L-alanine  (cytoplasm)
   Genes: g.353.peg.3207

34. UDP-N-acetylmuramoyl-L-alanyl-D-glutamate synthetase, EC 6.3.2.9
   ATP + D-Glutamate + UDP-N-acetylmuramoyl-L-alanine → ADP + H+ + phosphate + UDP-N-acetylmuramoyl-L-alanyl-D-glutamate  (cytoplasm)
   Genes: g.353.peg.3254

35. UDP-N-acetylmuramoyl-L-alanyl-D-glutamyl-meso-2,6-diaminopimelate synthetase, EC 6.3.2.13
   meso-2,6-Diaminoheptanedioate + ATP + UDP-N-acetylmuramoyl-L-alanyl-D-glutamate → ADP + H+ + phosphate + UDP-N-acetylmuramoyl-L-alanyl-D-gamma-glutamyl-meso-2,6-diaminopimelate  (cytoplasm)
   Genes: g.353.peg.3570

36. UDP-N-acetylmuramoyl-L-alanyl-D-glutamyl-meso-2,6-diaminopimeloyl-D-alanyl-D-alanine synthetase, EC 6.3.2.15
   D-Alanyl-D-alanine + ATP + UDP-N-acetylmuramoyl-L-alanyl-D-gamma-glutamyl-meso-2,6-diaminopimelate → ADP + H+ + phosphate + UDP-N-acetylmuramoyl-L-alanyl-D-glutamyl-meso-2,6-diaminopimeloyl-D-alanyl-D-alanine  (cytoplasm)

37. Undecaprenyl diphosphate synthase, EC 2.5.1.31
   Farnesyl diphosphate + 8 Isopentenyl diphosphate → 8 Diphosphate + Undecaprenyl diphosphate  (cytoplasm)
   Genes: g.353.peg.382

38. URFGTT, EC 2.1.1.-
   2-Octaprenyl-6-methoxy-1,4-benzoquinone + S-Adenosyl-L-methionine → 2-Octaprenyl-3-methyl-6-methoxy-1,4-benzoquinone + S-Adenosyl-L-homocysteine + H+  (cytoplasm)
   Genes: 205922.5.390_13.peg